Lysine degradation in Pseudocoprococcus catus GD/7
Subsystem of Coprococcus_catus_GD/7_SEED_model (LuisSoares/MMinte), a genome-scale metabolic model of Pseudocoprococcus catus GD/7. It holds 6 reactions and 14 genes.
The model file names no subsystems; reactions are grouped by the subsystem or pathway that their identifiers have in BiGG, VMH, KEGG or MetaCyc, so a group may be only a fragment of its pathway.

- 2-Oxo-6-aminocaproate => H2O + H+ + delta1-Piperideine-2-carboxylate in the cytosol_0. 6-Amino-2-oxohexanoate cyclation, encoded by unknown gene.
- NADH + H+ + Crotonyl-CoA => NAD + Butyryl-CoA in the cytosol_0. Butanoyl-CoA:(acceptor) 2,3-oxidoreductase (EC 1.3.1.44, 1.3.8.1), encoded by RefSeq.717962.3.FP929038.CDS.1678259.1679404.fwd or fig|717962.3.peg.2571 or fig|717962.3.peg.1418 or fig|717962.3.peg.1471 or fig|717962.3.peg.998 or fig|717962.3.peg.2603.
- Butyryl-CoA + Acetoacetate <=> Butyrate + Acetoacetyl-CoA in the cytosol_0. Butanoyl-CoA:acetoacetate CoA-transferase (EC 2.8.3.9), encoded by fig|717962.3.peg.3217.
- D-Lysine <=> 2,5-Diaminohexanoate in the cytosol_0. D-2,6-Diaminohexanoic acid 5,6-aminomutase (EC 5.4.3.4), encoded by RefSeq.717962.3.FP929038.CDS.3329604.3330890.fwd or fig|717962.3.peg.3152.
- H2O + NADP + Lysopine <=> NADPH + Pyruvate + L-Lysine + H+ in the cytosol_0. N2 D 1 carboxylethyl L lysine NADP oxidoreductase L lysine forming (EC 1.5.1.16), encoded by fig|717962.3.peg.1751 or RefSeq.717962.3.FP929038.CDS.1977158.1977952.rev.
- L-Lysine + H+ => CO2 + Cadaverine in the cytosol_0. L lysine carboxy lyase cadaverine forming (EC 4.1.1.18), encoded by fig|717962.3.peg.318 or RefSeq.717962.3.FP929038.CDS.321846.323303.fwd or fig|717962.3.peg.126.